filtered-Reactions.tbl (DriesClose/Validation-PaRMMoSaHN): L-aspartate biosynthesis
Organism: an organism or community that the file does not name
7 reactions and 3 genes.

reaction | equation | compartment | EC | gene rule | PMID
L-Aspartate:2-oxoglutarate aminotransferase | 2-Oxoglutarate + L-Aspartate <-> L-Glutamate + Oxaloacetate | cytosol | 2.6.1.1 | MAHDIM_00625 or MAHDIM_01400 or MAHDIM_10410 | -
L-Phenylalanine:2-oxoglutarate aminotransferase | 2-Oxoglutarate + L-Phenylalanine <-> L-Glutamate + Phenylpyruvate | cytosol | 2.6.1.1, 2.6.1.57, 2.6.1.27 | MAHDIM_00625 or MAHDIM_01400 or MAHDIM_10410 | -
L-Tyrosine:2-oxoglutarate aminotransferase | 2-Oxoglutarate + L-Tyrosine <-> L-Glutamate + p-hydroxyphenylpyruvate | cytosol | 2.6.1.1 | MAHDIM_00625 or MAHDIM_01400 or MAHDIM_10410 | -
L-Cysteine:2-oxoglutarate aminotransferase | 2-Oxoglutarate + L-Cysteine <-> L-Glutamate + Mercaptopyruvate | cytosol | 2.6.1.1 | MAHDIM_00625 or MAHDIM_01400 or MAHDIM_10410 | -
L-Cysteate:2-oxoglutarate aminotransferase | 2-Oxoglutarate + L-Cysteate <-> L-Glutamate + 3-Sulfopyruvate | cytosol | 2.6.1.1 | MAHDIM_00625 or MAHDIM_01400 or MAHDIM_10410 | -
3-Sulfino-L-alanine:2-oxoglutarate aminotransferase | 2-Oxoglutarate + 3-Sulfinoalanine <-> L-Glutamate + 3-Sulfinopyruvate | cytosol | 2.6.1.1 | MAHDIM_00625 or MAHDIM_01400 or MAHDIM_10410 | -
L-erythro-4-Hydroxyglutamate:2-oxoglutarate aminotransferase | 2-Oxoglutarate + (2S,4R)-2-amino-4-hydroxypentanedioate <-> L-Glutamate + (2R)-2-hydroxy-4-oxopentanedioate | cytosol | 2.6.1.1 | MAHDIM_00625 or MAHDIM_01400 or MAHDIM_10410 | -